De Novo Triacylglycerol Biosynthesis TG(16:0/20:2(11Z,14Z)/20:3(5Z,8Z,11Z)) (SMP0074103, PW075119)

Organism: Bos taurus
Category: Metabolic
Propagated by homology from PW033670

Steps
1. NADH + Dihydroxyacetone phosphate + Hydrogen Ion => NAD + Glycerol 3-phosphate; catalysed by Glycerol-3-phosphate dehydrogenase [NAD(+)], cytoplasmic (GPD1)
2. Palmityl-CoA + Glycerol 3-phosphate => Coenzyme A + LPA(16:0/0:0); catalysed by Dihydroxyacetone phosphate acyltransferase (GNPAT)
3. Transport: LPA(16:0/0:0) [Mitochondrial Outer Membrane] => LPA(16:0/0:0) [Endoplasmic Reticulum Membrane]
4. LPA(16:0/0:0) + Eicosadienoyl-CoA => Coenzyme A + PA(16:0/20:2(11Z,14Z)); catalysed by 1-acyl-sn-glycerol-3-phosphate acyltransferase alpha (AGPAT1)
5. Water + PA(16:0/20:2(11Z,14Z)) => DG(16:0/20:2(11Z,14Z)/0:0) + Phosphate; catalysed by Lipin 1 (LPIN1)
6. DG(16:0/20:2(11Z,14Z)/0:0) + Meadoyl-CoA => TG(16:0/20:2(11Z,14Z)/20:3(5Z,8Z,11Z)) + Coenzyme A; catalysed by Diacylglycerol O-acyltransferase 1 (DGAT1)

Linked pathways
Glycolysis via Dihydroxyacetone phosphate

Proteins
Glycerol-3-phosphate dehydrogenase [NAD(+)], cytoplasmic (GPD1, Q5EA88); Dihydroxyacetone phosphate acyltransferase (GNPAT, A4IF87); Lipin 1 (LPIN1, E1BPE8); Diacylglycerol O-acyltransferase 1 (DGAT1, Q8MK44); 1-acyl-sn-glycerol-3-phosphate acyltransferase alpha (AGPAT1, Q95JH2)

Metabolites
Coenzyme A; DG(16:0/20:2(11Z,14Z)/0:0); Dihydroxyacetone phosphate; Eicosadienoyl-CoA; Glycerol 3-phosphate; Hydrogen Ion; LPA(16:0/0:0); Meadoyl-CoA; NAD; NADH; PA(16:0/20:2(11Z,14Z)); Palmityl-CoA; Phosphate; TG(16:0/20:2(11Z,14Z)/20:3(5Z,8Z,11Z)); Water

Summary
A triglyceride (TG, triacylglycerol, TAG, or triacylglyceride) is an ester derived from glycerol and three fatty acids. Triglycerides are the main constituents of body fat in humans and other animals, as well as vegetable fat. They are also present in the blood to enable the bidirectional transference of adipose fat and blood glucose from the liver, and are a major component of human skin oils (Wikipedia). De novo biosynthesis of triglycerides is also known as the phosphatidic acid pathway, and it is mainly associated with the liver and adipose tissue. All membrane-localized enzymes are coloured dark green in the image. First, dihydroxyacetone phosphate (or glycerone phosphate) from glycolysis is used by the cytosolic enzyme glycerol-3-phosphate dehydrogenase [NAD(+)] to synthesize sn-glycerol 3-phosphate. Second, the mitochondrial outer membrane enzyme glycerol-3-phosphate acyltransferase esterifies an acyl-group to the sn-1 position of sn-glycerol 3-phosphate to form 1-acyl-sn-glycerol 3-phosphate (lysophosphatidic acid or LPA). The next three steps are localized to the endoplasmic reticulum membrane. The enzyme 1-acyl-sn-glycerol-3-phosphate acyltransferase converts LPA into phosphatidic acid (1,2-diacyl-sn-glycerol 3-phosphate) by esterifying an acyl-group to the sn-2 position of the glycerol backbone. Next, magnesium-dependent phosphatidate phosphatase catalyzes the conversion of phosphatidic acid into diacylglycerol. Last, the enzyme diacylglycerol O-acyltransferase synthesizes triacylglycerol from diacylglycerol and a fatty acyl-CoA.

References
PMID 8944226